One subsystem of AGORA2 Helicobacter pylori SNT49, a genome-scale metabolic model of Helicobacter pylori SNT49, version 2.01: 20 reactions and 17 genes.
Reactions are grouped by the subsystem they have in other AGORA2 strains.

reaction | equation | compartment | EC | gene rule | PMID
arabinose isomerase | D-Arabinose <=> D-ribulose | cytoplasm | 5.3.1.3 | - | -
D-ribulokinase (reversible) | ATP + D-ribulose <=> ADP + H+ + D-ribulose 5-phosphate(2-) | cytoplasm | 2.7.1.16, 2.7.1.47 | HPSNT_RS00685 or WP_000733647.1 | -
Ribulose 5-Phosphate 3-Epimerase | D-ribulose 5-phosphate(2-) <=> D-xylulose 5-phosphate(2-) | cytoplasm | 5.1.3.1 | WP_000861433.1 or HPSNT_RS07475 | -
D-xylulose-5-phosphate:thiamin diphosphate glycolaldehydetransferase | H+ + Thiamine diphosphate + D-xylulose 5-phosphate(2-) <=> alpha,beta-Dihydroxyethyl-ThDP + Glyceraldehyde 3-phosphate | cytoplasm | - | WP_014536684.1 | -
Transaldolase | Glyceraldehyde 3-phosphate + Sedoheptulose 7-phosphate <=> D-Erythrose 4-phosphate + D-Fructose 6-phosphate | cytoplasm | 2.2.1.2 | 1055530.4.1489_41.peg | -
Sedoheptulose 1,7-bisphosphate D-glyceraldehyde-3-phosphate-lyase | Sedoheptulose 1,7-bisphosphate <=> Dihydroxyacetone phosphate + D-Erythrose 4-phosphate | cytoplasm | 4.1.2.13 | HPSNT_RS01020 | -
Transketolase | D-Erythrose 4-phosphate + D-xylulose 5-phosphate(2-) <=> D-Fructose 6-phosphate + Glyceraldehyde 3-phosphate | cytoplasm | 2.2.1.1 | 1055530.4.394_42.peg | -
Transketolase | alpha-D-Ribose 5-phosphate + D-xylulose 5-phosphate(2-) <=> Glyceraldehyde 3-phosphate + Sedoheptulose 7-phosphate | cytoplasm | 2.2.1.1 | 1055530.4.394_42.peg | -
Ribose-5-Phosphate Isomerase | alpha-D-Ribose 5-phosphate <=> D-ribulose 5-phosphate(2-) | cytoplasm | 5.3.1.6 | 1055530.4.594_40.peg | -
beta-D-Glucose-6-phosphateNADP+ 1-oxoreductase | beta-D-glucose 6-phosphate + NADP+ <=> 6-phospho-D-glucono-1,5-lactone + H+ + NADPH | cytoplasm | 1.1.1.49 | 1055530.4.1093_46.peg | -
Glucose 6-Phosphate Dehydrogenase | D-Glucose 6-phosphate + NADP+ <=> 6-phospho-D-glucono-1,5-lactone + H+ + NADPH | cytoplasm | 1.1.1.363, 1.1.1.49 | 1055530.4.1093_46.peg | -
6-Phosphogluconolactonase | 6-phospho-D-glucono-1,5-lactone + H2O => 6-Phospho-D-gluconate + H+ | cytoplasm | 3.1.1.31 | 1055530.4.1094_31.peg | -
6-phosphogluconate dehydratase | 6-Phospho-D-gluconate => 2-Dehydro-3-deoxy-D-gluconate 6-phosphate + H2O | cytoplasm | 4.2.1.12 | 1055530.4.1092_2.peg | -
2-dehydro-3-deoxy-phosphogluconate aldolase | 2-Dehydro-3-deoxy-D-gluconate 6-phosphate => Glyceraldehyde 3-phosphate + Pyruvate | cytoplasm | 4.1.2.14 | - | -
Glucose dehydrogenase (ubiquinone-8 as acceptor), periplasmatic | D-glucose [periplasm] + H2O [periplasm] + Ubiquinone-8 [cytoplasm] => D-gluconate [periplasm] + H+ [periplasm] + Ubiquinol-8 [cytoplasm] | several | - | - | -
gluconokinase | ATP + D-gluconate => 6-Phospho-D-gluconate + ADP + H+ | cytoplasm | 2.7.1.12 | - | -
ATP:Sedoheptulose 1-Phosphotransferase | Sedoheptulose + ATP <=> Sedoheptulose 1-phosphate + ADP + H+ | cytoplasm | 2.7.1.3 | WP_000015711.1 | -
Phosphopentomutase | alpha-D-Ribose 1-phosphate <=> alpha-D-Ribose 5-phosphate | cytoplasm | 5.4.2.-, 5.4.2.2, 5.4.2.7 | HPSNT_RS05715 or WP_001172261.1 | -
Phosphoribosylpyrophosphate Synthetase | ATP + alpha-D-Ribose 5-phosphate <=> AMP + H+ + 5-Phospho-alpha-D-ribose 1-diphosphate | cytoplasm | 2.7.6.1 | WP_014536734.1 or HPSNT_RS03710 | -
2-Deoxy-D-Ribose 1-Phosphate 1, 5-Phosphomutase Ec:5.4.2.7 | 2-Deoxy-D-ribose 1-phosphate <=> 2-deoxy-D-ribose 5-phosphate(2-) | cytoplasm | 5.4.2.7 | HPSNT_RS05715 or WP_001172261.1 | -

Genes: 1055530.4.1092_2.peg, HPSNT_RS01020, 1055530.4.1093_46.peg, WP_000015711.1, 1055530.4.1094_31.peg, HPSNT_RS05715, WP_001172261.1, WP_014536734.1, HPSNT_RS03710, HPSNT_RS00685, WP_000733647.1, WP_000861433.1, HPSNT_RS07475, 1055530.4.594_40.peg, 1055530.4.1489_41.peg, WP_014536684.1, 1055530.4.394_42.peg

Subsystem: Pentose phosphate pathway